Glycolate and Glyoxylate Degradation (SMP0403589)

Organism: Neisseria meningitidis Z2491
Category: Metabolite Pathway / Metabolic
Propagated by homology from SMP0000847

Summary
Glycolic acid is introduced into the cytoplasm through either a glycolate / lactate:H+ symporter or a acetate / glycolate transporter. Once inside, glycolic acid reacts with an oxidized electron-transfer flavoprotein through a glycolate oxidase resulting in a reduced acceptor and glyoxylic acid. Glyoxylic acid can also be obtained from the introduction of glyoxylic acid. It can also be obtained from the metabolism of (S)-allantoin. S-allantoin is introduced into the cytoplasm through a purine and pyrimidine transporter(allantoin specific). Once inside, the compound reacts with water through a allantoinase resulting in hydrogen ion and allantoic acid. Allantoic acid then reacts with water and hydrogen ion through a allantoate amidohydrolase resulting in a carbon dioxide, ammonium and S-ureidoglycine. The latter compound reacts with water through a S-ureidoglycine aminohydrolase resulting in ammonium and S-ureidoglycolic acid which in turn reacts with a Ureidoglycolate lyase resulting in urea and glyoxylic acid. Glyoxylic acid can either be metabolized into L-malic acid by a reaction with acetyl-CoA and Water through a malate synthase G which also releases hydrogen ion and Coenzyme A. L-malic acid is then incorporated into the TCA cycle. Glyoxylic acid can also be metabolized by glyoxylate carboligase, releasing a carbon dioxide and tartronate semialdehyde. The latter compound is then reduced by an NADH driven tartronate semialdehyde reductase 2 resulting in glyceric acid. Glyceric acid is phosphorylated by a glycerate kinase 2 resulting in a 3-phosphoglyceric acid. This compound is then integrated into various other pathways: cysteine biosynthesis, serine biosynthesis and glycolysis and pyruvate dehydrogenase.